Nucleotides in an organism or community that the file does not name
Subsystem of EhellemATCC50504 (maureencarey/paradigm), a genome-scale metabolic model of an organism or community that the file does not name. It holds 3 reactions and 3 genes.
The model file names no subsystems; reactions are grouped by the subsystem or pathway that their identifiers have in BiGG, VMH, KEGG or MetaCyc, so a group may be only a fragment of its pathway.

reaction | equation | compartment | EC | gene rule | PMID
SADT: Sulfate adenylyltransferase | ATP + H+ + Sulfate => Adenosine 5'-phosphosulfate + Diphosphate | cytosol | 2.7.7.4 | EHEL_041030-t26_1-p1 or EHEL_090050-t26_1-p1 | -
NDPK10: Nucleoside-diphosphate kinase (ATP dIDP) | ATP + DIDP; 2'-deoxyinosine-5'-diphosphate(3-) => ADP + DITP(4-) | cytosol | 2.7.4.6 | EHEL_061520-t26_1-p1 | -
DNTP: Dinucleosidetriphosphatase | P1,P3-Bis(5'-adenosyl) triphosphate + H2O => ADP + AMP + 2 H+ | cytosol | 3.6.1.29 | - | -